Transport, Outer Membrane in Vibrio fischeri ES114
Subsystem of EMBL GEMs Vibrio fischeri ES114, a genome-scale metabolic model of Vibrio fischeri ES114. It holds 37 reactions and 19 genes.
The model file names no subsystems; reactions are grouped by the subsystem or pathway that their identifiers have in BiGG, VMH, KEGG or MetaCyc, so a group may be only a fragment of its pathway.

- 1,4-alpha-D-glucan [extracellular space] → 1,4-alpha-D-glucan [periplasm]. 1,4-alpha-D-glucan transport via diffusion (extracellular to periplasm) irreversible (EC 2.4.1.161), encoded by YP_203992.1.
- Arsenate [extracellular space] ⇌ Arsenate [periplasm]. Arsenate transporter (extracellular to periplasm), encoded by YP_204098.1 or YP_206546.1.
- Chloramphenicol [periplasm] + H+ [periplasm] → H+ [cytosol] + Chloramphenicol [extracellular space]. Chloramphenicol transport via TolC system, encoded by (YP_204261.1 and YP_205616.1 and YP_207107.1) or (YP_205616.1 and YP_207107.1 and YP_207110.2).
- Deoxycytidine [extracellular space] ⇌ Deoxycytidine [periplasm]. Deoxycytidine transport via diffusion (extracellular to periplasm), no gene assigned.
- Dodecanoate (n-C12:0) [extracellular space] → Dodecanoate (n-C12:0) [periplasm]. Fatty acid (dodecanoate) transport via facilitated irreversible diffusion (extracellular to periplasm), encoded by YP_204926.1 or YP_205196.1.
- Doxorubicin [periplasm] + H+ [periplasm] → H+ [cytosol] + Doxorubicin [extracellular space]. Doxorubicin transport via TolC system, encoded by (YP_204261.1 and YP_205616.1 and YP_207107.1) or (YP_205616.1 and YP_207107.1 and YP_207110.2).
- Deoxyuridine [extracellular space] ⇌ Deoxyuridine [periplasm]. Deoxyuridine transport via diffusion (extracellular to periplasm), no gene assigned.
- Fe(III)hydroxamate [extracellular space] + H+ [periplasm] → H+ [cytosol] + Fe(III)hydroxamate [periplasm]. Fe(III)hydroxamine transport via ton system (extracellular), encoded by (YP_204341.1 and YP_204342.1 and YP_206149.1 and YP_206734.1) or (YP_204341.1 and YP_204342.1 and YP_206154.1 and YP_206742.1) or (YP_204341.1 and YP_204342.1 and YP_206734.1 and YP_206742.1) or (YP_204342.1 and YP_204607.1 and YP_206734.1 and YP_206742.1).
- Fe-enterobactin [extracellular space] + H+ [periplasm] → H+ [cytosol] + Fe-enterobactin [periplasm]. Fe-enterobactin transport via ton system (extracellular), no gene assigned.
- Fusidic acid [periplasm] + H+ [periplasm] → H+ [cytosol] + Fusidic acid [extracellular space]. Fusidic acid transport via TolC system, encoded by (YP_204261.1 and YP_205616.1 and YP_207107.1) or (YP_205616.1 and YP_207107.1 and YP_207110.2).
- Guanine [extracellular space] ⇌ Guanine [periplasm]. Guanine transport via diffusion (extracellular to periplasm), encoded by YP_204098.1 or YP_206546.1.
- Bicarbonate [extracellular space] ⇌ Bicarbonate [periplasm]. Bicarbonate transport via diffusion (extracellular to periplasm), no gene assigned.
- Hexadecanoate (n-C16:0) [extracellular space] → Hexadecanoate (n-C16:0) [periplasm]. Hexadecanoate transport via facilitated irreversible diffusion (extracellular to periplasm), encoded by YP_204926.1 or YP_205196.1.
- Hexadecenoate (n-C16:1) [extracellular space] → Hexadecenoate (n-C16:1) [periplasm]. Hexadecenoate transport via facilitated irreversible diffusion (extracellular to periplasm), encoded by YP_204926.1 or YP_205196.1.
- 4-Hydroxyphenylacetate [extracellular space] ⇌ 4-Hydroxyphenylacetate [periplasm]. 4-hydroxyphenylacetate transport via diffusion (extracellular to periplasm), encoded by YP_203858.1 or YP_206445.1.
- Inosine [extracellular space] ⇌ Inosine [periplasm]. Inosine transport via diffusion (extracellular to periplasm), no gene assigned.
- Maltohexaose [extracellular space] → Maltohexaose [periplasm]. Maltohexaose transport via diffusion (extracellular to periplasm) irreversible, encoded by YP_203992.1.
- Maltopentaose [extracellular space] → Maltopentaose [periplasm]. MaltopentaoseMaltotriose transport via diffusion (extracellular to periplasm) irreversible, encoded by YP_203992.1.
- Maltose [extracellular space] → Maltose [periplasm]. MaltoseMaltotriose transport via diffusion (extracellular to periplasm) irreversible, encoded by YP_203992.1.
- Maltotriose [extracellular space] → Maltotriose [periplasm]. Maltotriose transport via diffusion (extracellular to periplasm) irreversible, encoded by YP_203992.1.
- Maltotetraose [extracellular space] → Maltotetraose [periplasm]. MaltotetraoseMaltotriose transport via diffusion (extracellular to periplasm) irreversible, encoded by YP_203992.1.
- H+ [periplasm] + Minocycline [periplasm] → H+ [cytosol] + Minocycline [extracellular space]. Minocycline transport via TolC system, encoded by (YP_204261.1 and YP_205616.1 and YP_207107.1) or (YP_205616.1 and YP_207107.1 and YP_207110.2).
- Nitrogen [extracellular space] ⇌ Nitrogen [periplasm]. Nitrogen exchange, diffusion (extra-organism to periplasm), encoded by YP_204098.1 or YP_206546.1.
- Octadecanoate (n-C18:0) [extracellular space] → Octadecanoate (n-C18:0) [periplasm]. Octadecanoate transport via facilitated irreversible diffusion (extracellular to periplasm), encoded by YP_204926.1 or YP_205196.1.
- Octadecenoate (n-C18:1) [extracellular space] → Octadecenoate (n-C18:1) [periplasm]. Octadecenoate (n-C18:1) transport via facilitated irreversible diffusion (extracellular to periplasm), encoded by YP_204926.1 or YP_205196.1.
- Oxalate [extracellular space] ⇌ Oxalate [periplasm]. Oxalate:Formate antiporter (extracellular to periplasm), encoded by YP_204098.1 or YP_206546.1.
- Protoheme [periplasm] → Protoheme [extracellular space]. Protoheme transport irreversible out via diffusion (periplasm to extracellular), no gene assigned.
- H+ [periplasm] + Salmochelin-S4-Fe-III [extracellular space] → H+ [cytosol] + Salmochelin-S4-Fe-III [periplasm]. Salmochelin S4 Fe III transport via ton system extracellular, encoded by (YP_204341.1 and YP_204342.1 and YP_206017.1 and YP_206734.1) or (YP_204342.1 and YP_204607.1 and YP_206017.1 and YP_206734.1).
- Toluene [extracellular space] ⇌ Toluene [periplasm]. Toluene  outer membrane porin transport, encoded by YP_204098.1 or YP_206546.1.
- Tetradecanoate (n-C14:0) [extracellular space] → Tetradecanoate (n-C14:0) [periplasm]. Tetradecanoate transport via facilitated irreversible diffusion (extracellular to periplasm), encoded by YP_204926.1 or YP_205196.1.
- Tetradecenoate (n-C14:1) [extracellular space] → Tetradecenoate (n-C14:1) [periplasm]. Tetradecenoate transport via facilitated irreversible diffusion (extracellular to periplasm), encoded by YP_204926.1 or YP_205196.1.
- H+ [periplasm] + Tetracycline [periplasm] → H+ [cytosol] + Tetracycline [extracellular space]. Tetracycline transport via TolC system, encoded by (YP_204261.1 and YP_205616.1 and YP_207107.1) or (YP_205616.1 and YP_207107.1 and YP_207110.2).
- Uridine [extracellular space] ⇌ Uridine [periplasm]. Uridine transport via diffusion (extracellular to periplasm), no gene assigned.
- Novobiocin [extracellular space] ⇌ Novobiocin [periplasm]. Novobiocin transport via diffusion (extracellular to periplasm), spontaneous (no gene).
- H+ [periplasm] + Novobiocin [periplasm] → H+ [cytosol] + Novobiocin [extracellular space]. Novobiocin transport via TolC system, encoded by (YP_204261.1 and YP_205616.1 and YP_207107.1) or (YP_205616.1 and YP_207107.1 and YP_207110.2).
- Rifampin [extracellular space] ⇌ Rifampin [periplasm]. Rifampin transport via diffusion (extracellular to periplasm), spontaneous (no gene).
- H+ [periplasm] + Rifampin [periplasm] → H+ [cytosol] + Rifampin [extracellular space]. Rifampin transport via TolC system, encoded by (YP_204261.1 and YP_205616.1 and YP_207107.1) or (YP_205616.1 and YP_207107.1 and YP_207110.2).